Nucleotide interconversion in Escherichia coli PA4
Subsystem of AGORA2 Escherichia coli PA4, a genome-scale metabolic model of Escherichia coli PA4, version 2.01. It holds 77 reactions and 47 genes.

1. 2,3-Cyclic UMP 3-nucleotidohydrolase, EC 3.1.4.16
   2,3-cyclic UMP(1-) + H2O -> 3-UMP(2-) + H+  (cytosol)
   Genes: BC47_RS01005
   MetaNetX MNXR34

2. 2,3-Cyclic CMP 3-nucleotidohydrolase, EC 3.1.4.16
   2,3-Cyclic CMP + H2O -> 3-cmp + H+  (cytosol)
   Genes: BC47_RS01005
   MetaNetX MNXR35

3. 2,3-Cyclic AMP 3-nucleotidohydrolase, EC 3.1.4.16
   2,3-Cyclic AMP + H2O -> 3-AMP(2-) + H+  (cytosol)
   Genes: BC47_RS01005
   MetaNetX MNXR36

4. 2,3-Cyclic GMP 3-nucleotidohydrolase, EC 3.1.4.16
   2,3-Cyclic GMP + H2O -> 3-GMP + H+  (cytosol)
   Genes: BC47_RS01005
   MetaNetX MNXR37

5. Adenylate Kinase, EC 2.7.4.3
   AMP + ATP <-> 2 ADP  (cytosol)
   Genes: 1005489.3.676_17.peg
   Rhea 12976; KEGG R00127; MetaNetX MNXR95450

6. adenylate kinase (Inorganic triphosphate), EC 2.7.4.3
   AMP + triphosphate(5-) <-> ADP + Diphosphate  (cytosol)
   Genes: BC47_RS22510
   MetaNetX MNXR480

7. Adentylate Kinase (GTP), EC 2.7.4.10, 2.7.4.4
   AMP + GTP <-> ADP + GDP  (cytosol)
   Genes: 1005489.3.676_17.peg
   MetaNetX MNXR95452

8. Adenylate Cyclase, EC 4.6.1.1
   ATP -> 3,5-cyclic AMP(1-) + Diphosphate  (cytosol)
   Genes: (BC47_RS03235 or BC47_RS07115) or (BC47_RS03235 or BC47_RS07115)
   Rhea 15392; KEGG R00089; MetaNetX MNXR95444

9. ADPribose Diphosphatase, EC 3.6.1.13
   ADPribose + H2O -> AMP + 2 H+ + alpha-D-Ribose 5-phosphate  (cytosol)
   Genes: BC47_RS07185
   MetaNetX MNXR95480

10. AMP nucleosidase, EC 3.2.2.4
   AMP + H2O -> Adenine + alpha-D-Ribose 5-phosphate  (cytosol)
   Genes: BC47_RS12715
   MetaNetX MNXR68363

11. adenine deaminase, EC 3.5.4.2
   Adenine + H2O + H+ -> Hypoxanthine + Ammonium  (cytosol)
   Genes: BC47_RS03900
   Rhea 23691; KEGG R01244; MetaNetX MNXR95443

12. hypoxanthine dehydrogenase, EC 1.17.1.4
   H2O + Hypoxanthine + NAD+ -> H+ + NADH + Xanthine  (cytosol)
   Genes: BC47_RS23505 or BC47_RS08045 or BC47_RS08040 or BC47_RS08035
   Rhea 24673; KEGG R01768; MetaNetX MNXR100747

13. Purine-Nucleoside Phosphorylase (Xanthosine), EC 2.4.2.-, 2.4.2.1
   phosphate + xanthosine <-> alpha-D-Ribose 1-phosphate + Xanthine  (cytosol)
   Genes: BC47_RS25085
   Rhea 27641; KEGG R02297; MetaNetX MNXR103349

14. Purine-Nucleoside Phosphorylase (Adenosine), EC 2.4.2.1
   Adenosine + phosphate <-> Adenine + alpha-D-Ribose 1-phosphate  (cytosol)
   Genes: BC47_RS25085
   Rhea 27645; KEGG R01561; MetaNetX MNXR103343

15. Ap4A hydrolase, EC 3.6.1.41
   P(1),P(4)-bis(5-adenosyl) tetraphosphate(4-) + H2O -> 2 ADP + 2 H+  (cytosol)
   Genes: BC47_RS24755
   MetaNetX MNXR734

16. 3, 5-Bisphosphate Nucleotidase, EC 3.1.3.7, 3.1.3.97
   H2O + adenosine 3,5-bismonophosphate(4-) -> AMP + phosphate  (cytosol)
   Genes: BC47_RS01000
   Rhea 10043; KEGG R00188; MetaNetX MNXR96321

17. ATPcytidine 5-Phosphotransferase, EC 2.7.1.213, 2.7.1.48
   ATP + Cytidine -> ADP + CMP + H+  (cytosol)
   Genes: BC47_RS12120
   Rhea 24677; KEGG R00513; MetaNetX MNXR97041

18. cytidine kinase (GTP), EC 2.7.1.213, 2.7.1.48
   Cytidine + GTP -> CMP + GDP + H+  (cytosol)
   Genes: BC47_RS12120
   Rhea 28165; KEGG R00517; MetaNetX MNXR97042

19. Cytidylate Kinase (CMP), EC 2.7.4.14, 2.7.4.25
   ATP + CMP <-> ADP + CDP  (cytosol)
   Genes: BC47_RS20205
   Rhea 11603; KEGG R00512; MetaNetX MNXR97047

20. adenylate kinase (CTP)
   AMP + CTP <-> ADP + CDP  (cytosol)
   Genes: 1005489.3.676_17.peg

21. Nucleoside-Diphosphate Kinase (ATP:CDP), EC 2.7.4.6
   ATP + CDP <-> ADP + CTP  (cytosol)
   Genes: BC47_RS09695
   Rhea 25240; KEGG R00570; MetaNetX MNXR101936

22. dCTP deaminase, EC 3.5.4.13
   CTP + H2O + H+ -> Ammonium + UTP  (cytosol)
   Genes: BC47_RS12125
   MetaNetX MNXR82167

23. CTP Synthase (NH3), EC 6.3.4.2
   ATP + Ammonium + UTP -> ADP + CTP + 2 H+ + phosphate  (cytosol)
   Genes: BC47_RS08525
   Rhea 16600; KEGG R00571; MetaNetX MNXR96944

24. ribonucleoside-triphosphate reductase (CTP), EC 1.17.4.2
   CTP + Reduced thioredoxin -> dCTP + H2O + Oxidized thioredoxin  (cytosol)
   Genes: BC47_RS00890
   KEGG R02022; MetaNetX MNXR104076

25. adenylate kinase (dCTP)
   AMP + dCTP <-> ADP + dCDP  (cytosol)
   Genes: 1005489.3.676_17.peg

26. Cytidylate Kinase (dCMP), EC 2.7.4.13, 2.7.4.14, 2.7.4.25
   ATP + dCMP <-> ADP + dCDP  (cytosol)
   Genes: BC47_RS20205
   Rhea 25097; KEGG R01665; MetaNetX MNXR97053

27. Nucleoside-Diphosphate Kinase (ATP:dCDP), EC 2.7.4.6
   ATP + dCDP <-> ADP + dCTP  (cytosol)
   Genes: BC47_RS09695
   Rhea 27681; KEGG R02326; MetaNetX MNXR101939

28. dCTP deaminase, EC 3.5.4.13
   dCTP + H2O + H+ -> dUTP + Ammonium  (cytosol)
   Genes: BC47_RS12125
   Rhea 22683; KEGG R02325; MetaNetX MNXR97201

29. adenylate kinase (dUTP)
   AMP + dUTP <-> ADP + dUDP  (cytosol)
   Genes: 1005489.3.676_17.peg

30. Nucleoside-Diphosphate Kinase (ATP:dUDP), EC 2.7.4.6
   ATP + dUDP <-> ADP + dUTP  (cytosol)
   Genes: BC47_RS09695
   Rhea 28585; KEGG R02331; MetaNetX MNXR101938

31. UTPcytidine 5-phosphotransferase, EC 2.7.1.48
   Cytidine + UTP -> CMP + H+ + UDP  (cytosol)
   Genes: BC47_RS12120
   MetaNetX MNXR73672

32. Nucleoside-Diphosphate Kinase (ATP:UDP), EC 2.7.4.6
   ATP + UDP <-> ADP + UTP  (cytosol)
   Genes: 1005489.3.3417_16.peg
   Rhea 25101; KEGG R00156; MetaNetX MNXR101935

33. ribonucleoside-triphosphate reductase (UTP), EC 1.17.4.2
   Reduced thioredoxin + UTP -> dUTP + H2O + Oxidized thioredoxin  (cytosol)
   Genes: BC47_RS00890
   KEGG R02023; MetaNetX MNXR104079

34. Uridine triphosphate:AMP phosphotransferase, EC 2.7.4.10
   AMP + UTP <-> ADP + UDP  (cytosol)
   Genes: 1005489.3.676_17.peg
   MetaNetX MNXR73615

35. Ribonucleoside-Diphosphate Reductase (CDP), EC 1.17.4.1
   CDP + Reduced thioredoxin -> dCDP + H2O + Oxidized thioredoxin  (cytosol)
   Genes: BC47_RS11205 or (BC47_RS09035 and BC47_RS09045 and BC47_RS09040) or BC47_RS11210
   KEGG R02024; MetaNetX MNXR104064

36. Deoxyguanylate Kinase (dGMP:ATP), EC 2.7.4.12, 2.7.4.13, 2.7.4.8
   ATP + dGMP <-> ADP + dGDP  (cytosol)
   Genes: BC47_RS04205 or BC47_RS01590
   Rhea 12700; KEGG R02090; MetaNetX MNXR97320

37. adenylate kinase (dGTP)
   AMP + dGTP <-> ADP + dGDP  (cytosol)
   Genes: 1005489.3.676_17.peg

38. Nucleoside-Diphosphate Kinase (ATP:dGDP), EC 2.7.4.6
   ATP + dGDP <-> ADP + dGTP  (cytosol)
   Genes: BC47_RS09695
   Rhea 27693; KEGG R01857; MetaNetX MNXR96118

39. Deoxyuridine Kinase (ATP:Deoxyuridine), EC 2.7.1.145, 2.7.1.21
   ATP + Deoxyuridine -> ADP + dUMP + H+  (cytosol)
   Genes: BC47_RS17105
   Rhea 28209; KEGG R02099; MetaNetX MNXR97817

40. Thymidylate Synthase, EC 2.1.1.45
   dUMP + 5,10-Methylenetetrahydrofolate -> 7,8-Dihydrofolate + dTMP  (cytosol)
   Genes: 1005489.3.3729_20.peg
   KEGG R02101; MetaNetX MNXR104889

41. DTMP Kinase, EC 2.7.4.12, 2.7.4.13, 2.7.4.9
   ATP + dTMP -> ADP + dTDP  (cytosol)
   Genes: BC47_RS18335
   Rhea 13520; KEGG R02094; MetaNetX MNXR97804

42. adenylate kinase (dTTP)
   AMP + dTTP <-> ADP + dTDP  (cytosol)
   Genes: 1005489.3.676_17.peg

43. Nucleoside-Diphosphate Kinase (ATP:dTDP), EC 2.7.4.6
   ATP + dTDP <-> ADP + dTTP  (cytosol)
   Genes: BC47_RS09695
   Rhea 27685; KEGG R02093; MetaNetX MNXR101937

44. Deoxyuridine Phosphorylase, EC 2.4.2.1, 2.4.2.2, 2.4.2.3, 2.4.2.4
   Deoxyuridine + phosphate <-> 2-Deoxy-D-ribose 1-phosphate + uracil  (cytosol)
   Genes: BC47_RS25085
   Rhea 22827; KEGG R02484; MetaNetX MNXR97818

45. guanosine-5-triphosphate,3-diphosphate diphosphatase, EC 3.6.1.40
   Guanosine 3-diphosphate 5-triphosphate + H2O -> H+ + phosphate + Guanosine 3,5-bis(diphosphate)  (cytosol)
   Genes: BC47_RS03385
   MetaNetX MNXR69191

46. guanosine-3,5-bis(diphosphate) 3-diphosphatase, EC 3.1.7.2
   H2O + Guanosine 3,5-bis(diphosphate) -> GDP + Diphosphate  (cytosol)
   Genes: BC47_RS08505 or BC47_RS04195
   MetaNetX MNXR69771

47. Inosine hydrolase, EC 3.2.2.8
   H2O + Inosine -> Hypoxanthine + D-ribose  (cytosol)
   Genes: BC47_RS24865 or BC47_RS11520
   MetaNetX MNXR69281

48. Nucleoside-Diphosphate Kinase (ATP:GDP), EC 2.7.4.6
   ATP + GDP <-> ADP + GTP  (cytosol)
   Genes: BC47_RS09695
   Rhea 27689; KEGG R00330; MetaNetX MNXR96119

49. 5-Nucleotidase (dAMP), EC 3.1.3.5, 3.1.3.89
   dAMP(2-) + H2O -> 2-deoxyadenosine + phosphate  (cytosol)
   Genes: BC47_RS22480
   Rhea 29374; KEGG R02088; MetaNetX MNXR102036

50. Deoxyadenosine Deaminase, EC 3.5.4.4
   2-deoxyadenosine + H2O + H+ -> Deoxyinosine + Ammonium  (cytosol)
   Genes: BC47_RS14720
   Rhea 28193; KEGG R02556; MetaNetX MNXR97076

51. 5-Nucleotidase (AMP), EC 3.1.3.5
   AMP + H2O -> Adenosine + phosphate  (cytosol)
   Genes: BC47_RS22480
   Rhea 29378; KEGG R00183; MetaNetX MNXR102037

52. 5-Nucleotidase (dGMP), EC 3.1.3.5, 3.1.3.89
   dGMP + H2O -> Deoxyguanosine + phosphate  (cytosol)
   Genes: BC47_RS22480
   Rhea 29382; KEGG R01968; MetaNetX MNXR102038

53. Ribonucleoside-Diphosphate Reductase (ADP), EC 1.17.4.1
   ADP + Reduced thioredoxin -> dADP + H2O + Oxidized thioredoxin  (cytosol)
   Genes: BC47_RS11205 or (BC47_RS09035 and BC47_RS09045 and BC47_RS09040) or BC47_RS11210
   KEGG R02017; MetaNetX MNXR104060

54. adenylate kinase (dATP)
   AMP + dATP <-> ADP + dADP  (cytosol)
   Genes: 1005489.3.676_17.peg

55. guanylate kinase (GMPdATP), EC 2.7.4.8
   dATP + GMP <-> dADP + GDP  (cytosol)
   Genes: BC47_RS04205 or BC47_RS01590
   MetaNetX MNXR69139

56. Nucleoside-Diphosphate Kinase (ATP:dADP), EC 2.7.4.6
   ATP + dADP <-> ADP + dATP  (cytosol)
   Genes: BC47_RS09695
   Rhea 27677; KEGG R01137; MetaNetX MNXR101940

57. ATP:AMP Phosphotransferase Ec:2.7.4.11
   ATP + dAMP(2-) <-> ADP + dADP  (cytosol)
   Genes: BC47_RS22510
   MetaNetX MNXR68634

58. Ribonucleoside-Diphosphate Reductase (GDP), EC 1.17.4.1
   GDP + Reduced thioredoxin -> dGDP + H2O + Oxidized thioredoxin  (cytosol)
   Genes: BC47_RS11205 or (BC47_RS09035 and BC47_RS09040 and BC47_RS09045) or BC47_RS11210
   KEGG R02019; MetaNetX MNXR104062

59. Ribonucleoside-Diphosphate Reductase (UDP), EC 1.17.4.1
   Reduced thioredoxin + UDP -> dUDP + H2O + Oxidized thioredoxin  (cytosol)
   Genes: BC47_RS11205 or (BC47_RS09040 and BC47_RS09045 and BC47_RS09035) or BC47_RS11210
   KEGG R02018; MetaNetX MNXR104066

60. ribonucleoside-triphosphate reductase (ATP), EC 1.17.4.2
   ATP + Reduced thioredoxin -> dATP + H2O + Oxidized thioredoxin  (cytosol)
   Genes: BC47_RS00890
   KEGG R02014; MetaNetX MNXR104070

61. ribonucleoside-triphosphate reductase (GTP), EC 1.17.4.2
   GTP + Reduced thioredoxin -> dGTP + H2O + Oxidized thioredoxin  (cytosol)
   Genes: BC47_RS00890
   KEGG R02020; MetaNetX MNXR104073

62. Sulfate Adenylyltransferase, EC 2.7.7.4
   ATP + H+ + sulfate -> 5-adenylyl sulfate(2-) + Diphosphate  (cytosol)
   Genes: 1005489.3.3647_9.peg or 1005489.3.3648_10.peg
   KEGG R00529; MetaNetX MNXR104240

63. Adenylyl-Sulfate Kinase, EC 2.7.1.25
   5-adenylyl sulfate(2-) + ATP -> ADP + H+ + Phosphoadenosine phosphosulfate  (cytosol)
   Genes: 1005489.3.3646.peg
   Rhea 24155; KEGG R00509; MetaNetX MNXR95159

64. Thymidine Kinase (ATP:Thymidine), EC 2.7.1.145, 2.7.1.21
   ATP + Thymidine -> ADP + dTMP + H+  (cytosol)
   Genes: BC47_RS17105
   KEGG R01567; MetaNetX MNXR104885

65. UMP Kinase, EC 2.7.4.14, 2.7.4.22, 2.7.4.4
   ATP + UMP <-> ADP + UDP  (cytosol)
   KEGG R00158; MetaNetX MNXR105118

66. Adenylosuccinate Synthase, EC 6.3.4.4
   L-aspartate + GTP + IMP -> N6-(1,2-Dicarboxyethyl)-AMP + GDP + 2 H+ + phosphate  (cytosol)
   Genes: 1005489.3.5282.peg
   Rhea 15756; KEGG R01135; MetaNetX MNXR95495

67. ITPcytidine 5-phosphotransferase, EC 2.7.4.14
   Cytidine + ITP(3-) -> CMP + H+ + IDP(3-)  (cytosol)
   Genes: BC47_RS20205
   MetaNetX MNXR73711

68. Nucleoside-Diphosphate Kinase (ATP:IDP), EC 2.7.4.6
   ATP + IDP(3-) <-> ADP + ITP(3-)  (cytosol)
   Genes: BC47_RS09695
   Rhea 30350; KEGG R00722; MetaNetX MNXR101941

69. Guanylate Kinase (GMP:ATP), EC 2.7.4.8
   ATP + GMP <-> ADP + GDP  (cytosol)
   Genes: BC47_RS01590 or BC47_RS04205
   Rhea 20783; KEGG R00332; MetaNetX MNXR100144

70. GMP Reductase, EC 1.7.1.7
   GMP + 2 H+ + NADPH -> IMP + NADP+ + Ammonium  (cytosol)
   Genes: 1005489.3.234.peg
   Rhea 17188; KEGG R01134; MetaNetX MNXR100382

71. IMP Dehydrogenase, EC 1.1.1.205
   H2O + IMP + NAD+ -> H+ + NADH + Xanthosine 5-phosphate  (cytosol)
   Genes: 1005489.3.3406_19.peg
   Rhea 11711; KEGG R01130; MetaNetX MNXR100830

72. GMP Synthase, EC 6.3.5.2
   ATP + L-glutamine + H2O + Xanthosine 5-phosphate -> AMP + L-glutamate + GMP + 2 H+ + Diphosphate  (cytosol)
   Genes: 1005489.3.3407_17.peg
   Rhea 11683; KEGG R01231; MetaNetX MNXR100384

73. 5-Nucleotidase (GMP), EC 3.1.3.5
   GMP + H2O -> Guanosine + phosphate  (cytosol)
   Genes: BC47_RS22480
   Rhea 27717; KEGG R01227; MetaNetX MNXR100381

74. Guanosine ribohydrolase, EC 3.2.2.1
   Guanosine + H2O -> Guanine + D-ribose  (cytosol)
   Genes: BC47_RS24865 or BC47_RS11520
   MetaNetX MNXR69180

75. guanosine kinase, EC 2.7.1.73
   ATP + Guanosine -> ADP + GMP + H+  (cytosol)
   Genes: BC47_RS22495
   MetaNetX MNXR2817

76. 5-Nucleotidase (XMP), EC 3.1.3.5
   H2O + Xanthosine 5-phosphate -> phosphate + xanthosine  (cytosol)
   Genes: BC47_RS22480
   Rhea 28533; KEGG R02719; MetaNetX MNXR102029

77. Xanthosine hydrolase, EC 3.2.2.8
   H2O + xanthosine -> D-ribose + Xanthine  (cytosol)
   Genes: BC47_RS11520 or BC47_RS24865
   MetaNetX MNXR70077